mycolic acid synthesis|Fatty Acid Biosynthesis FASII in an organism or community that the file does not name
Subsystem of AAA044O16Balanced (celawson87/reverseEcology), a genome-scale metabolic model of an organism or community that the file does not name. It holds 52 reactions and 8 genes.

- H+ + NADPH + 10-methyl-3-oxo-undecanoyl-ACP ⇌ NADP + 10-methyl-3-hydroxy-undecanoyl-ACP in the cytoplasm. 10-methyl-3-oxo-undecanoyl-ACP:NADP+ oxidoreductase (EC 1.1.1.0), encoded by AAA044O16_AnnotatedGenome.CDS.1458 or AAA044O16_AnnotatedGenome.CDS.2350 or AAA044O16_AnnotatedGenome.CDS.2635 or AAA044O16_AnnotatedGenome.CDS.1862 or AAA044O16_AnnotatedGenome.CDS.1865 or AAA044O16_AnnotatedGenome.CDS.1613 or AAA044O16_AnnotatedGenome.CDS.2471.
- H+ + NADH + 10-methyl-trans-undec-2-enoyl-ACP → NAD + 10-methyl-undecanoyl-ACP in the cytoplasm. 10-methyl-trans-undec-2-enoyl-ACP:NAD+ oxidoreductase (A-specific) (EC 1.3.1.0), encoded by AAA044O16_AnnotatedGenome.CDS.1459.
- NAD + hexadecanoyl-acp → H+ + NADH + (2E)-Hexadecenoyl-[acp] in the cytoplasm. Hexadecanoyl-[acyl-carrier protein]:malonyl-CoA (EC 1.3.1.9, 2.3.1.86), encoded by AAA044O16_AnnotatedGenome.CDS.1459.
- H+ + NADPH + 10-methyl-3-oxo-dodecanoyl-ACP ⇌ NADP + 10-methyl-3-hydroxy-dodecanoyl-ACP in the cytoplasm. 10-methyl-3-oxo-dodecanoyl-ACP:NADP+ oxidoreductase (EC 1.1.1.0), encoded by AAA044O16_AnnotatedGenome.CDS.1458 or AAA044O16_AnnotatedGenome.CDS.2350 or AAA044O16_AnnotatedGenome.CDS.2635 or AAA044O16_AnnotatedGenome.CDS.1862 or AAA044O16_AnnotatedGenome.CDS.1865 or AAA044O16_AnnotatedGenome.CDS.1613 or AAA044O16_AnnotatedGenome.CDS.2471.
- NADP + (R)-3-Hydroxyoctanoyl-[acyl-carrier protein] ⇌ H+ + NADPH + 3-oxooctanoyl-acp in the cytoplasm. (3R)-3-Hydroxyoctanoyl-[acyl-carrier-protein]:NADP+ oxidoreductase (EC 1.1.1.100, 2.3.1.85, 2.3.1.86), encoded by AAA044O16_AnnotatedGenome.CDS.1458 or AAA044O16_AnnotatedGenome.CDS.2350 or AAA044O16_AnnotatedGenome.CDS.2635 or AAA044O16_AnnotatedGenome.CDS.1862 or AAA044O16_AnnotatedGenome.CDS.1865 or AAA044O16_AnnotatedGenome.CDS.1613 or AAA044O16_AnnotatedGenome.CDS.2471.
- H+ + NADPH + 12-methyl-3-oxo-tetra-decanoyl-ACP ⇌ NADP + 12-methyl-3-hydroxy-tetra-decanoyl-ACP in the cytoplasm. 12-methyl-3-oxo-tetra-decanoyl-ACP:NADP+ oxidoreductase (EC 1.1.1.0), encoded by AAA044O16_AnnotatedGenome.CDS.1458 or AAA044O16_AnnotatedGenome.CDS.2350 or AAA044O16_AnnotatedGenome.CDS.2635 or AAA044O16_AnnotatedGenome.CDS.1862 or AAA044O16_AnnotatedGenome.CDS.1865 or AAA044O16_AnnotatedGenome.CDS.1613 or AAA044O16_AnnotatedGenome.CDS.2471.
- NADP + HMA ⇌ H+ + NADPH + 3-oxotetradecanoyl-acp in the cytoplasm. (3R)-3-Hydroxytetradecanoyl-[acyl-carrier-protein]:NADP+ (EC 1.1.1.100, 2.3.1.85, 2.3.1.86), encoded by AAA044O16_AnnotatedGenome.CDS.1458 or AAA044O16_AnnotatedGenome.CDS.2350 or AAA044O16_AnnotatedGenome.CDS.2635 or AAA044O16_AnnotatedGenome.CDS.1862 or AAA044O16_AnnotatedGenome.CDS.1865 or AAA044O16_AnnotatedGenome.CDS.1613 or AAA044O16_AnnotatedGenome.CDS.2471.
- H+ + NADH + 12-methyl-trans-tetra-dec-2-enoyl-ACP → NAD + 12-methyl-tetra-decanoyl-ACP in the cytoplasm. 12-methyl-trans-tetra-dec-2-enoyl-ACP:NAD+ oxidoreductase (A-specific) (EC 1.3.1.0), encoded by AAA044O16_AnnotatedGenome.CDS.1459.
- NAD + Dodecanoyl-ACP → H+ + NADH + (2E)-Dodecenoyl-[acp] in the cytoplasm. Dodecanoyl-[acyl-carrier protein]:malonyl-CoA (EC 1.3.1.9, 2.3.1.86), encoded by AAA044O16_AnnotatedGenome.CDS.1459.
- H+ + NADH + trans-Octodec-2-enoyl-ACP → NAD + Octodecanoyl-ACP in the cytoplasm. trans-Octodec-2-enoyl-ACP:NAD+ oxidoreductase (A-specific) (EC 1.3.1.0), encoded by AAA044O16_AnnotatedGenome.CDS.1459.
- NAD + Butyryl-ACP → H+ + NADH + But-2-enoyl-[acyl-carrier protein] in the cytoplasm. Butyryl-[acyl-carrier protein]:malonyl-CoA (EC 1.3.1.9, 2.3.1.86), encoded by AAA044O16_AnnotatedGenome.CDS.1459.
- NADP + D-3-Hydroxyhexanoyl-[acp] ⇌ H+ + NADPH + 3-Oxohexanoyl-[acp] in the cytoplasm. (3R)-3-Hydroxyhexanoyl-[acyl-carrier-protein]:NADP+ oxidoreductase (EC 1.1.1.100, 2.3.1.85, 2.3.1.86), encoded by AAA044O16_AnnotatedGenome.CDS.1458 or AAA044O16_AnnotatedGenome.CDS.2350 or AAA044O16_AnnotatedGenome.CDS.2635 or AAA044O16_AnnotatedGenome.CDS.1862 or AAA044O16_AnnotatedGenome.CDS.1865 or AAA044O16_AnnotatedGenome.CDS.1613 or AAA044O16_AnnotatedGenome.CDS.2471.
- H+ + NADPH + 5-methyl-3-oxo-hexanoyl-ACP ⇌ NADP + 5-methyl-3-hydroxy-hexanoyl-ACP in the cytoplasm. 5-methyl-3-oxo-hexanoyl-ACP:NADP+ oxidoreductase (EC 1.1.1.0), encoded by AAA044O16_AnnotatedGenome.CDS.1458 or AAA044O16_AnnotatedGenome.CDS.2350 or AAA044O16_AnnotatedGenome.CDS.2635 or AAA044O16_AnnotatedGenome.CDS.1862 or AAA044O16_AnnotatedGenome.CDS.1865 or AAA044O16_AnnotatedGenome.CDS.1613 or AAA044O16_AnnotatedGenome.CDS.2471.
- H+ + NADH + 13-methyl-trans-tetra-dec-2-enoyl-ACP → NAD + 13-methyl-tetra-decanoyl-ACP in the cytoplasm. 13-methyl-trans-tetra-dec-2-enoyl-ACP:NAD+ oxidoreductase (A-specific) (EC 1.3.1.0), encoded by AAA044O16_AnnotatedGenome.CDS.1459.
- H+ + NADH + 6-methyl-trans-oct-2-enoyl-ACP → NAD + 6-methyl-octanoyl-ACP in the cytoplasm. 6-methyl-trans-oct-2-enoyl-ACP:NAD+ oxidoreductase (A-specific) (EC 1.3.1.0), encoded by AAA044O16_AnnotatedGenome.CDS.1459.
- H+ + NADH + 10-methyl-trans-dodec-2-enoyl-ACP → NAD + 10-methyl-dodecanoyl-ACP in the cytoplasm. 10-methyl-trans-dodec-2-enoyl-ACP:NAD+ oxidoreductase (A-specific) (EC 1.3.1.0), encoded by AAA044O16_AnnotatedGenome.CDS.1459.
- H+ + NADPH + 11-methyl-3-oxo-dodecanoyl-ACP ⇌ NADP + 11-methyl-3-hydroxy-dodecanoyl-ACP in the cytoplasm. 11-methyl-3-oxo-dodecanoyl-ACP:NADP+ oxidoreductase (EC 1.1.1.0), encoded by AAA044O16_AnnotatedGenome.CDS.1458 or AAA044O16_AnnotatedGenome.CDS.2350 or AAA044O16_AnnotatedGenome.CDS.2635 or AAA044O16_AnnotatedGenome.CDS.1862 or AAA044O16_AnnotatedGenome.CDS.1865 or AAA044O16_AnnotatedGenome.CDS.1613 or AAA044O16_AnnotatedGenome.CDS.2471.
- NADP + D-3-Hydroxydodecanoyl-[acp] ⇌ H+ + NADPH + 3-oxododecanoyl-acp in the cytoplasm. (3R)-3-Hydroxydodecanoyl-[acyl-carrier-protein]:NADP+ oxidoreductase (EC 1.1.1.100, 2.3.1.85, 2.3.1.86), encoded by AAA044O16_AnnotatedGenome.CDS.1458 or AAA044O16_AnnotatedGenome.CDS.2350 or AAA044O16_AnnotatedGenome.CDS.2635 or AAA044O16_AnnotatedGenome.CDS.1862 or AAA044O16_AnnotatedGenome.CDS.1865 or AAA044O16_AnnotatedGenome.CDS.1613 or AAA044O16_AnnotatedGenome.CDS.2471.
- H+ + NADPH + 3-Oxooctodecanoyl-ACP ⇌ NADP + 3-Hydroxyoctodecanoyl-ACP in the cytoplasm. 3-Hydroxyoctodecanoyl-ACP:NADP+ oxidoreductase (EC 1.1.1.0), encoded by AAA044O16_AnnotatedGenome.CDS.1458 or AAA044O16_AnnotatedGenome.CDS.2350 or AAA044O16_AnnotatedGenome.CDS.2635 or AAA044O16_AnnotatedGenome.CDS.1862 or AAA044O16_AnnotatedGenome.CDS.1865 or AAA044O16_AnnotatedGenome.CDS.1613 or AAA044O16_AnnotatedGenome.CDS.2471.
- H+ + NADPH + 8-methyl-3-oxo-decanoyl-ACP ⇌ NADP + 8-methyl-3-hydroxy-decanoyl-ACP in the cytoplasm. 8-methyl-3-oxo-decanoyl-ACP:NADP+ oxidoreductase (EC 1.1.1.0), encoded by AAA044O16_AnnotatedGenome.CDS.1458 or AAA044O16_AnnotatedGenome.CDS.2350 or AAA044O16_AnnotatedGenome.CDS.2635 or AAA044O16_AnnotatedGenome.CDS.1862 or AAA044O16_AnnotatedGenome.CDS.1865 or AAA044O16_AnnotatedGenome.CDS.1613 or AAA044O16_AnnotatedGenome.CDS.2471.
- H+ + NADPH + 8-methyl-3-oxo-nonanoyl-ACP ⇌ NADP + 8-methyl-3-hydroxy-nonanoyl-ACP in the cytoplasm. 8-methyl-3-oxo-nonanoyl-ACP:NADP+ oxidoreductase (EC 1.1.1.0), encoded by AAA044O16_AnnotatedGenome.CDS.1458 or AAA044O16_AnnotatedGenome.CDS.2350 or AAA044O16_AnnotatedGenome.CDS.2635 or AAA044O16_AnnotatedGenome.CDS.1862 or AAA044O16_AnnotatedGenome.CDS.1865 or AAA044O16_AnnotatedGenome.CDS.1613 or AAA044O16_AnnotatedGenome.CDS.2471.
- H+ + NADPH + 9-methyl-3-oxo-decanoyl-ACP ⇌ NADP + 9-methyl-3-hydroxy-decanoyl-ACP in the cytoplasm. 9-methyl-3-oxo-decanoyl-ACP:NADP+ oxidoreductase (EC 1.1.1.0), encoded by AAA044O16_AnnotatedGenome.CDS.1458 or AAA044O16_AnnotatedGenome.CDS.2350 or AAA044O16_AnnotatedGenome.CDS.2635 or AAA044O16_AnnotatedGenome.CDS.1862 or AAA044O16_AnnotatedGenome.CDS.1865 or AAA044O16_AnnotatedGenome.CDS.1613 or AAA044O16_AnnotatedGenome.CDS.2471.
- H+ + NADH + 7-methyl-trans-oct-2-enoyl-ACP → NAD + 7-methyl-octanoyl-ACP in the cytoplasm. 7-methyl-trans-oct-2-enoyl-ACP:NAD+ oxidoreductase (A-specific) (EC 1.3.1.0), encoded by AAA044O16_AnnotatedGenome.CDS.1459.
- H+ + NADH + 15-methyl-trans-hexa-dec-2-enoyl-ACP → NAD + 15-methyl-hexa-decanoyl-ACP in the cytoplasm. 15-methyl-trans-hexa-dec-2-enoyl-ACP:NAD+ oxidoreductase (A-specific) (EC 1.3.1.0), encoded by AAA044O16_AnnotatedGenome.CDS.1459.
- H+ + NADH + 4-methyl-trans-hex-2-enoyl-ACP → NAD + 4-methyl-hexanoyl-ACP in the cytoplasm. 4-methyl-trans-hex-2-enoyl-ACP:NAD+ oxidoreductase (A-specific) (EC 1.3.1.0), encoded by AAA044O16_AnnotatedGenome.CDS.1459.
- NADP + R-3-hydroxypalmitoyl-acyl-carrierprotein- ⇌ H+ + NADPH + 3-oxohexadecanoyl-acp in the cytoplasm. (3R)-3-Hydroxypalmitoyl-[acyl-carrier-protein]:NADP+ oxidoreductase (EC 1.1.1.100, 2.3.1.85, 2.3.1.86), encoded by AAA044O16_AnnotatedGenome.CDS.1458 or AAA044O16_AnnotatedGenome.CDS.2350 or AAA044O16_AnnotatedGenome.CDS.2635 or AAA044O16_AnnotatedGenome.CDS.1862 or AAA044O16_AnnotatedGenome.CDS.1865 or AAA044O16_AnnotatedGenome.CDS.1613 or AAA044O16_AnnotatedGenome.CDS.2471.
- NAD + Octanoyl-ACP → H+ + NADH + (2E)-Octenoyl-[acp] in the cytoplasm. Octanoyl-[acyl-carrier protein]:malonyl-CoA (EC 1.3.1.9, 2.3.1.86), encoded by AAA044O16_AnnotatedGenome.CDS.1459.
- H+ + NADH + 12-methyl-trans-tridec-2-enoyl-ACP → NAD + 12-methyl-tridecanoyl-ACP in the cytoplasm. 12-methyl-trans-tridec-2-enoyl-ACP:NAD+ oxidoreductase (A-specific) (EC 1.3.1.0), encoded by AAA044O16_AnnotatedGenome.CDS.1459.
- NAD + Myristoyl-ACP → H+ + NADH + (2E)-Tetradecenoyl-[acp] in the cytoplasm. Tetradecanoyl-[acyl-carrier protein]:malonyl-CoA (EC 1.3.1.9, 2.3.1.86), encoded by AAA044O16_AnnotatedGenome.CDS.1459.
- H+ + NADH + 9-methyl-trans-dec-2-enoyl-ACP → NAD + 9-methyl-decanoyl-ACP in the cytoplasm. 9-methyl-trans-dec-2-enoyl-ACP:NAD+ oxidoreductase (A-specific) (EC 1.3.1.0), encoded by AAA044O16_AnnotatedGenome.CDS.1459.
- H+ + NADPH + 12-methyl-3-oxo-tridecanoyl-ACP ⇌ NADP + 12-methyl-3-hydroxy-tridecanoyl-ACP in the cytoplasm. 12-methyl-3-oxo-tridecanoyl-ACP:NADP+ oxidoreductase (EC 1.1.1.0), encoded by AAA044O16_AnnotatedGenome.CDS.1458 or AAA044O16_AnnotatedGenome.CDS.2350 or AAA044O16_AnnotatedGenome.CDS.2635 or AAA044O16_AnnotatedGenome.CDS.1862 or AAA044O16_AnnotatedGenome.CDS.1865 or AAA044O16_AnnotatedGenome.CDS.1613 or AAA044O16_AnnotatedGenome.CDS.2471.
- H+ + NADPH + 6-methyl-3-oxo-octanoyl-ACP ⇌ NADP + 6-methyl-3-hydroxy-octanoyl-ACP in the cytoplasm. 6-methyl-3-oxo-octanoyl-ACP:NADP+ oxidoreductase (EC 1.1.1.0), encoded by AAA044O16_AnnotatedGenome.CDS.1458 or AAA044O16_AnnotatedGenome.CDS.2350 or AAA044O16_AnnotatedGenome.CDS.2635 or AAA044O16_AnnotatedGenome.CDS.1862 or AAA044O16_AnnotatedGenome.CDS.1865 or AAA044O16_AnnotatedGenome.CDS.1613 or AAA044O16_AnnotatedGenome.CDS.2471.
- H+ + NADPH + 14-methyl-3-oxo-pentadecanoyl-ACP ⇌ NADP + 14-methyl-3-hydroxy-pentadecanoyl-ACP in the cytoplasm. 14-methyl-3-oxo-pentadecanoyl-ACP:NADP+ oxidoreductase (EC 1.1.1.0), encoded by AAA044O16_AnnotatedGenome.CDS.1458 or AAA044O16_AnnotatedGenome.CDS.2350 or AAA044O16_AnnotatedGenome.CDS.2635 or AAA044O16_AnnotatedGenome.CDS.1862 or AAA044O16_AnnotatedGenome.CDS.1865 or AAA044O16_AnnotatedGenome.CDS.1613 or AAA044O16_AnnotatedGenome.CDS.2471.
- H+ + NADH + 4-methyl-trans-pent-2-enoyl-ACP → NAD + 4-methyl-pentanoyl-ACP in the cytoplasm. 4-methyl-trans-pent-2-enoyl-ACP:NAD+ oxidoreductase (A-specific) (EC 1.3.1.0), encoded by AAA044O16_AnnotatedGenome.CDS.1459.
- H+ + NADH + 6-methyl-trans-hept-2-enoyl-ACP → NAD + 6-methyl-heptanoyl-ACP in the cytoplasm. 6-methyl-trans-hept-2-enoyl-ACP:NAD+ oxidoreductase (A-specific) (EC 1.3.1.0), encoded by AAA044O16_AnnotatedGenome.CDS.1459.
- H+ + NADH + 8-methyl-trans-dec-2-enoyl-ACP → NAD + 8-methyl-decanoyl-ACP in the cytoplasm. 8-methyl-trans-dec-2-enoyl-ACP:NAD+ oxidoreductase (A-specific) (EC 1.3.1.0), encoded by AAA044O16_AnnotatedGenome.CDS.1459.
- H+ + NADPH + 4-methyl-3-oxo-pentanoyl-ACP ⇌ NADP + 4-methyl-3-hydroxy-pentanoyl-ACP in the cytoplasm. 4-methyl-3-oxo-pentanoyl-ACP:NADP+ oxidoreductase (EC 1.1.1.0), encoded by AAA044O16_AnnotatedGenome.CDS.1458 or AAA044O16_AnnotatedGenome.CDS.2350 or AAA044O16_AnnotatedGenome.CDS.2635 or AAA044O16_AnnotatedGenome.CDS.1862 or AAA044O16_AnnotatedGenome.CDS.1865 or AAA044O16_AnnotatedGenome.CDS.1613 or AAA044O16_AnnotatedGenome.CDS.2471.
- NAD + Hexanoyl-ACP → H+ + NADH + (2E)-Hexenoyl-[acp] in the cytoplasm. Hexanoyl-[acyl-carrier protein]:malonyl-CoA (EC 1.3.1.9, 2.3.1.86), encoded by AAA044O16_AnnotatedGenome.CDS.1459.
- H+ + NADH + 5-methyl-trans-hex-2-enoyl-ACP → NAD + 5-methyl-hexanoyl-ACP in the cytoplasm. 5-methyl-trans-hex-2-enoyl-ACP:NAD+ oxidoreductase (A-specific) (EC 1.3.1.0), encoded by AAA044O16_AnnotatedGenome.CDS.1459.
- NADP + (R)-3-Hydroxybutanoyl-[acyl-carrier protein] ⇌ H+ + NADPH + Acetoacetyl-ACP in the cytoplasm. (3R)-3-Hydroxybutanoyl-[acyl-carrier protein]:NADP+ oxidoreductase (EC 1.1.1.100, 2.3.1.85, 2.3.1.86), encoded by AAA044O16_AnnotatedGenome.CDS.1458 or AAA044O16_AnnotatedGenome.CDS.2350 or AAA044O16_AnnotatedGenome.CDS.2635 or AAA044O16_AnnotatedGenome.CDS.1862 or AAA044O16_AnnotatedGenome.CDS.1865 or AAA044O16_AnnotatedGenome.CDS.1613 or AAA044O16_AnnotatedGenome.CDS.2471.
- H+ + NADPH + 13-methyl-3-oxo-tetra-decanoyl-ACP ⇌ NADP + 13-methyl-3-hydroxy-tetra-decanoyl-ACP in the cytoplasm. 13-methyl-3-oxo-tetra-decanoyl-ACP:NADP+ oxidoreductase (EC 1.1.1.0), encoded by AAA044O16_AnnotatedGenome.CDS.1458 or AAA044O16_AnnotatedGenome.CDS.2350 or AAA044O16_AnnotatedGenome.CDS.2635 or AAA044O16_AnnotatedGenome.CDS.1862 or AAA044O16_AnnotatedGenome.CDS.1865 or AAA044O16_AnnotatedGenome.CDS.1613 or AAA044O16_AnnotatedGenome.CDS.2471.
- NADP + (R)-3-Hydroxydecanoyl-[acyl-carrier protein] ⇌ H+ + NADPH + 3-oxodecanoyl-acp in the cytoplasm. (3R)-3-Hydroxydecanoyl-[acyl-carrier-protein]:NADP+ oxidoreductase (EC 1.1.1.100, 2.3.1.85, 2.3.1.86), encoded by AAA044O16_AnnotatedGenome.CDS.1458 or AAA044O16_AnnotatedGenome.CDS.2350 or AAA044O16_AnnotatedGenome.CDS.2635 or AAA044O16_AnnotatedGenome.CDS.1862 or AAA044O16_AnnotatedGenome.CDS.1865 or AAA044O16_AnnotatedGenome.CDS.1613 or AAA044O16_AnnotatedGenome.CDS.2471.
- H+ + NADH + 11-methyl-trans-dodec-2-enoyl-ACP → NAD + 11-methyl-dodecanoyl-ACP in the cytoplasm. 11-methyl-trans-dodec-2-enoyl-ACP:NAD+ oxidoreductase (A-specific) (EC 1.3.1.0), encoded by AAA044O16_AnnotatedGenome.CDS.1459.
- H+ + NADH + 8-methyl-trans-non-2-enoyl-ACP → NAD + 8-methyl-nonanoyl-ACP in the cytoplasm. 8-methyl-trans-non-2-enoyl-ACP:NAD+ oxidoreductase (A-specific) (EC 1.3.1.0), encoded by AAA044O16_AnnotatedGenome.CDS.1459.
- H+ + NADPH + 4-methyl-3-oxo-hexanoyl-ACP ⇌ NADP + 4-methyl-3-hydroxy-hexanoyl-ACP in the cytoplasm. 4-methyl-3-oxo-hexanoyl-ACP:NADP+ oxidoreductase (EC 1.1.1.0), encoded by AAA044O16_AnnotatedGenome.CDS.1458 or AAA044O16_AnnotatedGenome.CDS.2350 or AAA044O16_AnnotatedGenome.CDS.2635 or AAA044O16_AnnotatedGenome.CDS.1862 or AAA044O16_AnnotatedGenome.CDS.1865 or AAA044O16_AnnotatedGenome.CDS.1613 or AAA044O16_AnnotatedGenome.CDS.2471.
- H+ + NADH + 14-methyl-trans-hexa-dec-2-enoyl-ACP → NAD + 14-methyl-hexa-decanoyl-ACP in the cytoplasm. 14-methyl-trans-hexa-dec-2-enoyl-ACP:NAD+ oxidoreductase (A-specific) (EC 1.3.1.0), encoded by AAA044O16_AnnotatedGenome.CDS.1459.
- H+ + NADPH + 6-methyl-3-oxo-heptanoyl-ACP ⇌ NADP + 6-methyl-3-hydroxy-heptanoyl-ACP in the cytoplasm. 6-methyl-3-oxo-heptanoyl-ACP:NADP+ oxidoreductase (EC 1.1.1.0), encoded by AAA044O16_AnnotatedGenome.CDS.1458 or AAA044O16_AnnotatedGenome.CDS.2350 or AAA044O16_AnnotatedGenome.CDS.2635 or AAA044O16_AnnotatedGenome.CDS.1862 or AAA044O16_AnnotatedGenome.CDS.1865 or AAA044O16_AnnotatedGenome.CDS.1613 or AAA044O16_AnnotatedGenome.CDS.2471.
- H+ + NADPH + 15-methyl-3-oxo-hexa-decanoyl-ACP ⇌ NADP + 15-methyl-3-hydroxy-hexa-decanoyl-ACP in the cytoplasm. 15-methyl-3-oxo-hexa-decanoyl-ACP:NADP+ oxidoreductase (EC 1.1.1.0), encoded by AAA044O16_AnnotatedGenome.CDS.1458 or AAA044O16_AnnotatedGenome.CDS.2350 or AAA044O16_AnnotatedGenome.CDS.2635 or AAA044O16_AnnotatedGenome.CDS.1862 or AAA044O16_AnnotatedGenome.CDS.1865 or AAA044O16_AnnotatedGenome.CDS.1613 or AAA044O16_AnnotatedGenome.CDS.2471.
- NAD + Decanoyl-ACP → H+ + NADH + (2E)-Decenoyl-[acp] in the cytoplasm. Decanoyl-[acyl-carrier protein]:malonyl-CoA (EC 1.3.1.9, 2.3.1.86), encoded by AAA044O16_AnnotatedGenome.CDS.1459.
- H+ + NADH + 14-methyl-trans-pentadec-2-enoyl-ACP → NAD + 14-methyl-pentadecanoyl-ACP in the cytoplasm. 14-methyl-trans-pentadec-2-enoyl-ACP:NAD+ oxidoreductase (A-specific) (EC 1.3.1.0), encoded by AAA044O16_AnnotatedGenome.CDS.1459.
- H+ + NADPH + 7-methyl-3-oxo-octanoyl-ACP ⇌ NADP + 7-methyl-3-hydroxy-octanoyl-ACP in the cytoplasm. 7-methyl-3-oxo-octanoyl-ACP:NADP+ oxidoreductase (EC 1.1.1.0), encoded by AAA044O16_AnnotatedGenome.CDS.1458 or AAA044O16_AnnotatedGenome.CDS.2350 or AAA044O16_AnnotatedGenome.CDS.2635 or AAA044O16_AnnotatedGenome.CDS.1862 or AAA044O16_AnnotatedGenome.CDS.1865 or AAA044O16_AnnotatedGenome.CDS.1613 or AAA044O16_AnnotatedGenome.CDS.2471.
- H+ + NADPH + 14-methyl-3-oxo-hexa-decanoyl-ACP ⇌ NADP + 14-methyl-3-hydroxy-hexa-decanoyl-ACP in the cytoplasm. 14-methyl-3-oxo-hexa-decanoyl-ACP:NADP+ oxidoreductase (EC 1.1.1.0), encoded by AAA044O16_AnnotatedGenome.CDS.1458 or AAA044O16_AnnotatedGenome.CDS.2350 or AAA044O16_AnnotatedGenome.CDS.2635 or AAA044O16_AnnotatedGenome.CDS.1862 or AAA044O16_AnnotatedGenome.CDS.1865 or AAA044O16_AnnotatedGenome.CDS.1613 or AAA044O16_AnnotatedGenome.CDS.2471.

Genes: AAA044O16_AnnotatedGenome.CDS.1458, AAA044O16_AnnotatedGenome.CDS.2350, AAA044O16_AnnotatedGenome.CDS.2635, AAA044O16_AnnotatedGenome.CDS.1862, AAA044O16_AnnotatedGenome.CDS.1865, AAA044O16_AnnotatedGenome.CDS.1613, AAA044O16_AnnotatedGenome.CDS.2471, AAA044O16_AnnotatedGenome.CDS.1459